phaeogem Ectocarpus sp3 FEMALE: sphingosine and sphingosine-1-phosphate metabolism
Organism: Ectocarpus
4 reactions and 13 genes.

1. N-acylsphingosine amidohydrolase (CERAMIDASE-RXN)
   a sphingosine ceramide + H2O → sphingosine + a fatty acid  (cytosol)
   Genes: Ecto_sp3_F_contig834_16536_1

2. rxn01411 (RXN3DJ-11417)
   sphingosine + ATP → H+ + sphingosine 1-phosphate + ADP  (cytosol)
   Genes: (Ecto_sp3_F_contig5233_12842_1) or (Ecto_sp3_F_contig2669_7999_1)

3. sphingosine-1-phosphate phosphatase (RXN3DJ-25)
   sphingosine 1-phosphate + H2O → sphingosine + phosphate  (cytosol)
   Genes: Ecto_sp3_F_contig5834_13743_1

4. Palmitate:CoA ligase (AMP-forming) (RXN-9623)
   palmitate + CoA + ATP → palmitoyl-CoA + diphosphate + AMP  (cytosol)
   Genes: (Ecto_sp3_F_contig10023_121_1) or (Ecto_sp3_F_contig3546_9978_1) or (Ecto_sp3_F_contig3947_10682_1) or (Ecto_sp3_F_contig19014_5510_1) or (Ecto_sp3_F_contig17_4604_1) or (Ecto_sp3_F_contig3666_10203_1) or (Ecto_sp3_F_contig10262_319_1) or (Ecto_sp3_F_contig18994_5499_1) or (Ecto_sp3_F_contig10789_728_1) or (Ecto_sp3_F_contig3947_10682_1 and Ecto_sp3_F_contig18994_5499_1)

Genes: Ecto_sp3_F_contig834_16536_1, Ecto_sp3_F_contig10023_121_1, Ecto_sp3_F_contig3546_9978_1, Ecto_sp3_F_contig3947_10682_1, Ecto_sp3_F_contig19014_5510_1, Ecto_sp3_F_contig17_4604_1, Ecto_sp3_F_contig3666_10203_1, Ecto_sp3_F_contig10262_319_1, Ecto_sp3_F_contig18994_5499_1, Ecto_sp3_F_contig10789_728_1, Ecto_sp3_F_contig5233_12842_1, Ecto_sp3_F_contig2669_7999_1, Ecto_sp3_F_contig5834_13743_1